A KEGG organism pathway
Organism: Geobacillus sp. JS12 (Prokaryotes > Bacteria > Bacilli > Geobacillus)
Genes are placed on KEGG's reference pathway by orthology. The organism may not use every step.

## Reaction sequence 1
1) UDP-glucose => UDP-glucuronate. UDP-glucose + H2O + 2 NAD+ <=> UDP-glucuronate + 2 NADH + 2 H+ (R00286, EC 1.1.1.22). Catalysed by UDPglucose 6-dehydrogenase: A0V43_01620, A0V43_13995.
2) UDP-glucuronate <=> UDP-D-galacturonate (R01385, EC 5.1.3.6). Catalysed by UDP-glucuronate 4-epimerase: A0V43_11280.

## Further reactions
  L-Ribulose 5-phosphate <=> D-Xylulose 5-phosphate (R05850, EC 5.1.3.4). Catalysed by L-ribulose-5-phosphate 4-epimerase: araD (A0V43_06930).
  D-Glucuronolactone <=> D-Glucarate. D-Glucuronolactone + NAD+ + 2 H2O <=> D-Glucarate + NADH + H+ (R02957, EC 1.2.1.3). Catalysed by aldehyde dehydrogenase (NAD+): A0V43_04700, A0V43_07835.
  2,5-Dioxopentanoate <=> 2-Oxoglutarate. 2,5-Dioxopentanoate + NADP+ + H2O <=> 2-Oxoglutarate + NADPH + H+ (R00264, EC 1.2.1.3). Catalysed by aldehyde dehydrogenase (NAD+): A0V43_04700, A0V43_07835.
  2-Dehydro-3-deoxy-D-xylonate <=> 2,5-Dioxopentanoate. 2-Dehydro-3-deoxy-D-xylonate <=> 2,5-Dioxopentanoate + H2O (R09186, EC 4.2.1.141). Catalysed by 2-dehydro-3-deoxy-D-arabinonate dehydratase: A0V43_07475.

The pathway described above: Ascorbate and aldarate metabolism - Geobacillus sp. JS12
KEGG pathway gej00053
Class: Metabolism > Carbohydrate metabolism

## Modules complete in this genome
  UDP-GlcA/GalA biosynthesis, UDP-Glc => UDP-GlcA => UDP-GalA (M00999)
